Glutamate metabolism in Klebsiella pneumoniae subsp pneumoniae KPNIH1
Subsystem of AGORA2 Klebsiella pneumoniae subsp pneumoniae KPNIH1, a genome-scale metabolic model of Klebsiella pneumoniae subsp pneumoniae KPNIH1, version 2.01. It holds 11 reactions and 16 genes.
Reactions are grouped by the subsystem they have in other AGORA2 strains.

1. D-Glutamate hydro-lyase (cyclizing) (GLUHL)
   D-Glutamate ⇌ 5-Oxo-D-proline + Water  (cytoplasm)
   Genes: KPNIH1_RS20420

2. glutamate racemase (GLUR), EC 5.1.1.3
   D-Glutamate ⇌ L-glutamate  (cytoplasm)
   Genes: 1087440.3.3554.peg

3. L-Alanine Transaminase (ALATA_L), EC 2.6.1.2
   2-Oxoglutarate + L-alanine ⇌ L-glutamate + Pyruvate  (cytoplasm)
   Genes: 1087440.3.1037.peg

4. ATP:L-glutamate 1-phosphotransferase (G1PT)
   ATP + L-glutamate + proton ⇌ ADP + L-Glutamyl 1-phosphate  (cytoplasm)
   Genes: WP_002916508.1 or KPNIH1_RS22755

5. Glutamine Synthetase (GLNS), EC 6.3.1.2
   ATP + L-glutamate + Ammonium → ADP + L-glutamine + proton + hydrogenphosphate  (cytoplasm)
   Genes: 1087440.3.3637_18.peg

6. glutaminase (GLUN), EC 1.4.1.13, 1.4.7.1, 3.5.1.2, 3.5.1.38, 4.3.3.6, 6.3.4.2, 6.3.5.2, 6.3.5.4, 6.3.5.5
   L-glutamine + Water → L-glutamate + Ammonium  (cytoplasm)
   Genes: 1087440.3.2732.peg

7. Glutamate Decarboxylase (GLUDC), EC 4.1.1.15
   L-glutamate + proton → 4-Aminobutanoate + Carbon dioxide  (cytoplasm)
   Genes: WP_002916576.1

8. 4-aminobutyrate transaminase (ABTA), EC 2.6.1.19
   4-Aminobutanoate + 2-Oxoglutarate → L-glutamate + Succinic semialdehyde  (cytoplasm)
   Genes: KPNIH1_RS25590 or KPNIH1_RS05175

9. glutamate dehydrogenase (NADP) (GLUDy), EC 1.4.1.4
   L-glutamate + Water + Nicotinamide adenine dinucleotide phosphate ⇌ 2-Oxoglutarate + proton + Nicotinamide adenine dinucleotide phosphate - reduced + Ammonium  (cytoplasm)
   Genes: 1087440.3.3839_8.peg

10. L-Glutamate:NADP+ oxidoreductase (transaminating) (GLUOX), EC 1.4.1.13
   2 L-glutamate + Nicotinamide adenine dinucleotide phosphate ⇌ 2-Oxoglutarate + L-glutamine + proton + Nicotinamide adenine dinucleotide phosphate - reduced  (cytoplasm)
   Genes: (KPNIH1_RS19545 or KPNIH1_RS24490) and KPNIH1_RS24485

11. glutamate synthase (NADH2) (GLUSx), EC 1.4.1.13
   2-Oxoglutarate + L-glutamine + proton + Nicotinamide adenine dinucleotide - reduced → 2 L-glutamate + Nicotinamide adenine dinucleotide  (cytoplasm)
   Genes: 1087440.3.599_1.peg or 1087440.3.600_2.peg